One subsystem of Methanothermobacter_A_sp_ (MetabioinfomicsLab/Sanguineti_2025_code), a genome-scale metabolic model of an organism or community that the file does not name: 4 reactions and 3 genes.

1. D-ribose-5-phosphate aldose-ketose-isomerase, EC 5.3.1.6
   ribose-5-phosphate <=> D-Ribulose5-phosphate  (cytosol)
   Genes: mca_mca_bin_63425_contig_42486_853_209

2. D-ribose-5-phosphate aldose-ketose-isomerase, EC 5.3.1.6
   alpha-D-Ribose 5-phosphate <=> D-Ribulose5-phosphate  (cytosol)
   Genes: mca_mca_bin_63425_contig_42486_853_209

3. ATP:3-phospho-D-glycerate 1-phosphotransferase, EC 2.7.2.3
   ATP + 3-Phosphoglycerate <=> ADP + 1,3-Bisphospho-D-glycerate  (cytosol)
   Genes: mca_mca_bin_63425_contig_50764_2112_913

4. D-Glyceraldehyde-3-phosphate:NADP+ oxidoreductase(phosphorylating), EC 1.2.1.13
   H+ + NADPH + 1,3-Bisphospho-D-glycerate => Phosphate + NADP + Glyceraldehyde3-phosphate  (cytosol)
   Genes: mca_mca_bin_63425_contig_75396_1853_3250

Subsystem: seed.pwy66